blankName (saracardoso/Metabolic_Models): Glycine, serine and threonine metabolism
Organism: Homo sapiens
63 reactions and 50 genes.

1. MAR00457, EC 2.7.1.31
   ATP + glycerate -> 3-phospho-D-glycerate + ADP + H+  (cytosol)
   Genes: GLYCTK
   Evidence: PMID 16753811, 216417, 2537226, 6252205
   Rhea 23517, 23516; KEGG R01514; MetaNetX MNXR100328 Closed in the default model.

2. MAR03839, EC 1.1.1.95
   3-phospho-D-glycerate + NAD+ -> 3-phosphonooxypyruvate + H+ + NADH  (cytosol)
   Genes: PHGDH or UBAC2
   Evidence: PMID 14645240
   KEGG R01513; MetaNetX MNXR102527 Closed in the default model.

3. MAR03841, EC 2.6.1.52
   3-phosphonooxypyruvate + glutamate -> 3-phosphoserine + AKG  (cytosol)
   Genes: PSAT1
   Evidence: PMID 12633500, 6089514
   KEGG R04173; MetaNetX MNXR103225 Closed in the default model.

4. MAR03843, EC 3.1.3.3
   3-phosphoserine + H2O -> Pi + serine  (cytosol)
   Genes: VPS29 or PSPH
   Evidence: PMID 4307821
   KEGG R00582; MetaNetX MNXR103260

5. MAR03845, EC 2.1.2.1
   serine + THF -> 5,10-methylene-THF + glycine + H2O  (cytosol)
   Genes: SHMT1
   Evidence: PMID 10762066, 6821365, 8505317
   Rhea 15484, 15481; KEGG R00945; MetaNetX MNXR100142 Closed in the default model.

6. MAR03901, EC 2.1.1.20
   glycine + SAM -> H+ + SAH + sarcosine  (cytosol)
   Genes: GNMT
   Evidence: PMID 9597750
   Rhea 19938, 19937; KEGG R00367; MetaNetX MNXR100391 Closed in the default model.

7. MAR04700, EC 1.5.8.4
   formaldehyde + H+ + NADPH + sarcosine -> dimethylglycine + H2O + NADP+  (cytosol)
   Genes: PDPR or DMGDH
   KEGG R01565; MetaNetX MNXR107055 Closed in the default model.

8. MAR04582, EC 2.1.4.1
   arginine + glycine <-> guanidinoacetate + ornithine  (cytosol)
   Genes: GATM
   Evidence: PMID 15465786, 9148748
   KEGG R00565; MetaNetX MNXR106585

9. Formation of Hexanoyl-Glycine, EC 2.3.1.13
   glycine + hexanoyl-CoA -> CoA + H+ + Hexanoyl-Glycine  (cytosol)
   Genes: GLYAT
   Evidence: PMID 500826, 8283379, 22133302, 8725270 Closed in the default model.

10. Formation of Suberyl-Glycine, EC 2.3.1.13
   glycine + Suberyl Coenzyme A -> CoA + H+ + Suberyl-Glycine  (cytosol)
   Genes: GLYAT
   Evidence: PMID 2775902, 947635 Closed in the default model.

11. MAR03883, EC 4.3.1.17, 4.3.1.19
   serine -> H+ + NH3 + pyruvate  (cytosol)
   Genes: SDS or SDSL or SRR
   Evidence: PMID 4433562
   KEGG R00220; MetaNetX MNXR104339 Closed in the default model.

12. MAR04198, EC 2.6.1.51
   pyruvate + serine -> alanine + hydroxypyruvate  (cytosol)
   Genes: AGXT
   Evidence: PMID 10347152, 6469715
   KEGG R00585; MetaNetX MNXR104504

13. MAR04200, EC 4.3.1.17, 4.3.1.19
   serine -> dehydroalanine + H2O  (cytosol)
   Genes: SDS or SDSL or SRR
   Evidence: PMID 4433562
   KEGG R00590; MetaNetX MNXR104344 Closed in the default model.

14. MAR03974, EC 4.3.1.17, 4.3.1.19
   dehydroalanine + H2O -> H+ + NH3 + pyruvate  (cytosol)
   Genes: SDS or SDSL or SRR
   Evidence: PMID 15618015, 4156834
   KEGG R08698; MetaNetX MNXR94778 Closed in the default model.

15. MAR00460, EC 2.7.1.31
   ATP + glycerate -> 3-phospho-D-glycerate + ADP + H+  (mitochondria)
   Genes: GLYCTK
   Evidence: PMID 16753811, 216417, 2537226, 6252205
   Rhea 23517, 23516; KEGG R01514; MetaNetX MNXR100328 Closed in the default model.

16. MAR03750, EC 2.3.1.13
   CoA + H+ + isobutyrylglycine -> glycine + isobutyryl-CoA  (mitochondria)
   Genes: GLYAT or GLYATL2 or GLYATL1
   Evidence: PMID 3707752
   MetaNetX MNXR103672 Closed in the default model.

17. MAR03771, EC 2.3.1.13
   CoA + H+ + isovalerylglycine <-> glycine + isovaleryl-CoA  (mitochondria)
   Genes: GLYAT or GLYATL2 or GLYATL1
   Evidence: PMID 3707752
   MetaNetX MNXR103670

18. MAR03782, EC 2.3.1.13
   2-methylbutyryl-CoA + glycine -> 2-methylbutyrylglycine + CoA + H+  (mitochondria)
   Genes: GLYAT or GLYATL2 or GLYATL1
   Evidence: PMID 3707752
   MetaNetX MNXR103671 Closed in the default model.

19. MAR03847, EC 2.3.1.29
   CoA + L-2-amino-3-oxobutanoic acid <-> acetyl-CoA + glycine  (mitochondria)
   Genes: GCAT
   Rhea 20739, 20736; KEGG R00371; MetaNetX MNXR100313

20. Acetylation of Glycine
   acetyl-CoA + glycine -> CoA + H+ + Acetyl-Glycine  (mitochondria)
   Evidence: PMID 24816252

21. Acetylation of Threonine
   acetyl-CoA + threonine -> CoA + H+ + Acetyl-Threonine  (mitochondria)
   Evidence: PMID 24816252 Closed in the default model.

22. Acetylation of Homoserine
   acetyl-CoA + homoserine -> CoA + H+ + Acetylhomoserine  (mitochondria)
   Evidence: PMID 24816252 Closed in the default model.

23. MAR04742, EC 2.3.1.37
   glycine + H+ + succinyl-CoA -> 5-aminolevulinate + CO2 + CoA  (mitochondria)
   Genes: ALAS1 or ALAS2 or CPNE7
   Evidence: PMID 7592562
   Rhea 12922, 12921; KEGG R00830; MetaNetX MNXR95695 Closed in the default model.

24. MAR04792, EC 2.1.2.1
   5,10-methylene-THF + glycine + H2O <-> serine + THF  (mitochondria)
   Genes: SHMT2
   Evidence: PMID 10762066, 6821365, 8505317
   Rhea 15484, 15481; KEGG R00945; MetaNetX MNXR100142

25. MAR08434, EC 1.8.1.4, 2.1.2.10
   S-aminomethyldihydrolipoamide + THF -> 5,10-methylene-THF + dihydrolipoamide + H+ + NH3  (mitochondria)
   Genes: DLD and GCSH and AMT and GLDC
   MetaNetX MNXR100067

26. MAR06409, EC 1.8.1.4, 2.1.2.10
   H+ + lipoamide + NADH <-> dihydrolipoamide + NAD+  (mitochondria)
   Genes: DLD and GCSH and AMT and GLDC
   Evidence: PMID 2643922
   KEGG R01698; MetaNetX MNXR100066

27. MAR08436, EC 1.8.1.4, 2.1.2.10
   S-aminomethyldihydrolipoylprotein + THF -> 5,10-methylene-THF + dihydrolipoylprotein + H+ + NH3  (mitochondria)
   Genes: DLD and GCSH and AMT and GLDC
   KEGG R04125; MetaNetX MNXR100068, MNXR100070

28. MAR08437, EC 1.8.1.4, 2.1.2.10
   H+ + lipoylprotein + NADH <-> dihydrolipoylprotein + NAD+  (mitochondria)
   Genes: DLD and GCSH and AMT and GLDC
   KEGG R03815; MetaNetX MNXR100069, MNXR100071

29. MAR08433, EC 1.8.1.4, 2.1.2.10
   glycine + H+ + lipoamide -> CO2 + S-aminomethyldihydrolipoamide  (mitochondria)
   Genes: DLD and GCSH and AMT and GLDC
   MetaNetX MNXR100066

30. MAR08435, EC 1.4.4.2
   glycine + H+ + lipoylprotein -> CO2 + S-aminomethyldihydrolipoylprotein  (mitochondria)
   Genes: DLD and GCSH and AMT and GLDC
   KEGG R03425; MetaNetX MNXR100067, MNXR100069

31. Formation of Propionyl-Glycine, EC 2.3.1.13
   glycine + propanoyl-CoA -> CoA + H+ + Propionyl-Glycine  (mitochondria)
   Genes: GLYAT Closed in the default model.

32. Formation of Tiglylglycine, EC 2.3.1.13
   glycine + tiglyl-CoA -> CoA + H+ + Tiglyl Glycine  (mitochondria)
   Genes: GLYAT Closed in the default model.

33. MAR03770, EC 1.3.8.5
   3-methylcrotonyl-CoA + FADH2 <-> FAD + isovaleryl-CoA  (mitochondria)
   Genes: ACADSB
   KEGG R04095

34. MAR03752, EC 1.3.8.5
   FADH2 + methacrylyl-CoA <-> FAD + isobutyryl-CoA  (mitochondria)
   Genes: ACADSB

35. MAR03772, EC 2.3.1.13
   3-methylcrotonoylglycine + CoA + H+ -> 3-methylcrotonyl-CoA + glycine  (mitochondria)
   Genes: GLYAT or GLYATL2 or GLYATL1
   Evidence: PMID 657530, 11406611
   MetaNetX MNXR103609 Closed in the default model.

36. MAR03784, EC 1.3.8.5
   2-methylbutyryl-CoA + FAD <-> FADH2 + tiglyl-CoA  (mitochondria)
   Genes: ACADSB

37. MAR03849, EC 1.5.3.1, 1.5.99.1
   H2O + O2 + sarcosine -> formaldehyde + glycine + H2O2  (peroxisome)
   Genes: SARDH or PIPOX
   Rhea 13314, 13313; KEGG R00610 Closed in the default model.

38. MAR04789, EC 1.4.3.3
   glycine + H2O + O2 -> glyoxalate + H+ + H2O2 + NH3  (peroxisome)
   Genes: DAO
   KEGG R00366; MetaNetX MNXR100352 Closed in the default model.

39. MAR04791, EC 2.6.1.44
   alanine + glyoxalate -> glycine + pyruvate  (peroxisome)
   Genes: AGXT
   KEGG R00369; MetaNetX MNXR95618 Closed in the default model.

40. MAR04467, EC 2.6.1.51
   pyruvate + serine -> alanine + hydroxypyruvate  (peroxisome)
   Genes: AGXT
   KEGG R00585; MetaNetX MNXR104504 Closed in the default model.

41. MAR03852, EC 1.4.3.21
   aminoacetone + H2O + O2 -> H+ + H2O2 + methylglyoxal + NH3  (cytosol)
   Genes: AOC3
   KEGG R02529; MetaNetX MNXR95149 Closed in the default model.

42. MAR03856, EC 1.1.1.79, 1.1.1.81
   H+ + methylglyoxal + NADH -> D-lactaldehyde + NAD+  (cytosol)
   Genes: GRHPR
   KEGG R02527; MetaNetX MNXR101008

43. MAR03860
   H+ + L-2-amino-3-oxobutanoic acid -> aminoacetone + CO2  (mitochondria)
   KEGG R03758; MetaNetX MNXR95851

44. MAR03939, EC 2.3.1.37
   2-amino-3-oxoadipate + CoA -> glycine + succinyl-CoA  (mitochondria)
   Genes: ALAS1 or ALAS2 or CPNE7
   Evidence: PMID 7592562
   KEGG R00831 Closed in the default model.

45. MAR04199, EC 3.5.1.14
   H2O + N-acetyl-L-alanine -> acetate + alanine  (cytosol)
   Genes: ABHD14A-ACY1 or ACY1
   Evidence: PMID 9518469
   MetaNetX MNXR103710 Closed in the default model.

46. MAR04584, EC 2.7.3.2
   ATP + creatine -> ADP + creatine-phosphate + H+  (cytosol)
   Genes: CKM or CKMT2 or CKB or CKMT1A or CKMT1B Closed in the default model.

47. MAR04696, EC 1.1.99.1
   choline + NAD+ -> betaine_aldehyde + H+ + NADH  (cytosol)
   Genes: CHDH
   KEGG R08557; MetaNetX MNXR96697

48. MAR04697, EC 1.2.1.8
   betaine_aldehyde + H2O + NAD+ -> betaine + 2 H+ + NADH  (cytosol)
   Genes: ALDH7A1
   Evidence: PMID 10505788, 7646513
   KEGG R02565; MetaNetX MNXR96237 Closed in the default model.

49. MAR04699, EC 2.1.1.5
   betaine + homocysteine -> dimethylglycine + methionine  (cytosol)
   Genes: BHMT2 or BHMT
   KEGG R02821; MetaNetX MNXR96250 Closed in the default model.

50. MAR04698, EC 1.2.1.8
   betaine_aldehyde + H2O + NADP+ -> betaine + 2 H+ + NADPH  (cytosol)
   Genes: ALDH7A1
   Evidence: PMID 10505788, 7646513
   KEGG R02566; MetaNetX MNXR96238

51. MAR04788, EC 2.6.1.44
   alanine + glyoxalate -> glycine + pyruvate  (mitochondria)
   Genes: AGXT2 or AGXT
   KEGG R00369; MetaNetX MNXR95618 Closed in the default model.

52. MAR08439, EC 1.5.8.4
   dimethylglycine + FAD + H2O -> FADH2 + formaldehyde + sarcosine  (mitochondria)
   Genes: DMGDH
   MetaNetX MNXR97521 Closed in the default model.

53. MAR08441, EC 1.1.99.1
   choline + FAD -> betaine_aldehyde + FADH2  (mitochondria)
   Genes: CHDH
   MetaNetX MNXR96702 Closed in the default model.

54. MAR08440, EC 1.2.1.8
   betaine_aldehyde + H2O + NAD+ -> betaine + 2 H+ + NADH  (mitochondria)
   Genes: ALDH7A1
   KEGG R02565; MetaNetX MNXR96237 Closed in the default model.

55. MAR09718, EC 2.7.1.39
   ATP + homoserine -> ADP + H+ + O-phospho-L-homoserine  (cytosol)
   KEGG R01771; MetaNetX MNXR100737

56. MAR09486, EC 4.2.3.1
   H2O + O-phospho-L-homoserine -> Pi + threonine  (cytosol)
   Genes: THNSL1
   KEGG R01466; MetaNetX MNXR104846

57. MAR04284
   threonine -> acetaldehyde + glycine  (cytosol)
   KEGG R00751; MetaNetX MNXR104833 Closed in the default model.

58. MAR04348, EC 4.3.1.19
   threonine -> 2-oxobutyrate + H+ + NH3  (cytosol)
   Genes: SDS or SDSL
   KEGG R00996; MetaNetX MNXR104714 Closed in the default model.

59. MAR08442, EC 1.2.7.2
   2-oxobutyrate + CoA + NAD+ -> CO2 + NADH + propanoyl-CoA  (cytosol)
   MetaNetX MNXR102133 Closed in the default model.

60. MAR05392, EC 6.3.2.17
   6 ATP + 6 glutamate + THF -> 6 ADP + 6 H+ + 6 Pi + THF-hexaglutamate  (cytosol)
   Genes: FPGS
   Evidence: PMID 16859665, 2645826, 2695555, 7027025, 7142207
   KEGG R00942; MetaNetX MNXR105464

61. MAR05393, EC 3.4.19.9
   6 H2O + THF-hexaglutamate -> 6 glutamate + THF  (cytosol)
   Genes: GGH
   Evidence: PMID 12909365, 16859665
   KEGG R04242; MetaNetX MNXR105465

62. MAR07702, EC 1.1.1.79, 1.1.1.81
   glyoxalate + H+ + NADPH <-> glycolate + NADP+  (cytosol)
   Genes: GRHPR
   KEGG R00465; MetaNetX MNXR100332

63. MAR07703, EC 1.1.3.15
   glycolate + O2 -> glyoxalate + H2O2  (cytosol)
   Genes: HAO1 or HAO2
   KEGG R00475; MetaNetX MNXR100338 Closed in the default model.